blankName (QuantitativeBiology/ai-hackathon-humangem): Riboflavin metabolism
Organism: Homo sapiens
7 reactions and 13 genes.

1. FAD nucleotidohydrolase, EC 3.6.1.9, 3.6.1.18
   FAD + H2O → AMP + FMN + 2 H+  (cytosol)
   Genes: ENPP3 or ENPP1
   Evidence: PMID 11579996, 11946484, 1315502, 5636362, 8881717, 9211338

2. riboflavin-5-phosphate phosphohydrolase, EC 3.1.3.2
   FMN + H2O → Pi + riboflavin  (cytosol)
   Genes: ACP3 or ACP5 or ACP4 or PXYLP1 or ACP6 or ACP7
   Evidence: PMID 12623014, 14630025

3. ATP:riboflavin 5'-phosphotransferase, EC 2.7.1.26
   ATP + riboflavin → ADP + FMN + H+  (cytosol)
   Genes: RFK
   Evidence: PMID 12623014, 14630025

4. ATP:FMN adenylyltransferase, EC 2.7.7.2
   ATP + FMN + H+ → FAD + PPi  (cytosol)
   Genes: FLAD1 or LENEP
   Evidence: PMID 16643857, 2157358, 6298797

5. FADH2:NAD+ oxidoreductase, EC 1.5.1.38
   FAD + H+ + NADH → FADH2 + NAD+  (cytosol)
   Evidence: PMID 10620517

6. FADH2:NADP+ oxidoreductase, EC 1.5.1.30
   FAD + H+ + NADPH → FADH2 + NADP+  (cytosol)
   Genes: BLVRB
   Evidence: PMID 10620517

7. MAR20117
   FAD + H2O → AMP + FMN + 2 H+  (peroxisome)
   Genes: NUDT12
   Evidence: PMID 22185573

Genes: RFK, ACP3, ACP5, ACP4, PXYLP1, ACP6, ACP7, FLAD1, LENEP, ENPP3, ENPP1, BLVRB, NUDT12